trehalose degradation IV in an organism or community that the file does not name
Subsystem of GCF_000154205.1_ASM15420v1_genomic (zimmmermann-kogadeeva-group/GEMsembler), a genome-scale metabolic model of an organism or community that the file does not name. It holds 7 reactions and 2 genes.

- TRHL + Phosphate => D-Glucose + beta-D-Glucose 1-phosphate in the cytosol. alpha,alpha-Trehalose:orthophosphate beta-D-glucosyltransferase (EC 2.4.1.64), encoded by NZ_DS362240.1_110183_107964.
- D-Glucose + ATP => H+ + ADP + D-glucose-6-phosphate in the cytosol. ATP:D-glucose 6-phosphotransferase (EC 2.7.1.1, 2.7.1.2), encoded by NZ_DS362234.1_57319_56342.
- beta-D-Glucose 1-phosphate <=> beta-D-Glucose 6-phosphate in the cytosol. beta-D-Glucose 1-phosphate 1,6-phosphomutase (EC 5.4.2.6), no gene assigned.
- TRHL + Phosphate => beta-D-Glucose + beta-D-Glucose 1-phosphate in the cytosol. alpha,alpha-Trehalose:orthophosphate beta-D-glucosyltransferase (EC 2.4.1.64), encoded by NZ_DS362240.1_110183_107964.
- beta-D-Glucose + ATP => H+ + ADP + beta-D-Glucose 6-phosphate in the cytosol. ATP:beta-D-glucose 6-phosphotransferase (EC 2.7.1.1, 2.7.1.2), encoded by NZ_DS362234.1_57319_56342.
- TRHL + Phosphate => beta-D-Glucose 1-phosphate + ALPHA-D-GLUCOSE in the cytosol. alpha,alpha-Trehalose:orthophosphate beta-D-glucosyltransferase (EC 2.4.1.64), encoded by NZ_DS362240.1_110183_107964.
- ATP + ALPHA-D-GLUCOSE => H+ + ADP + 6-O-phosphonato-alpha-D-glucopyranose in the cytosol. ATP:alpha-D-glucose 6-phosphotransferase (EC 2.7.1.1, 2.7.1.2), encoded by NZ_DS362234.1_57319_56342.